One subsystem of filtered-Reactions.tbl (DriesClose/Validation-PaRMMoSaHN), a genome-scale metabolic model of an organism or community that the file does not name: 5 reactions and 1 gene.

reaction | equation | compartment | EC | gene rule | PMID
acyl-CoA oxidase (octadecanoyl-CoA), peroxisomal | H+ + O2 + strcoa => H2O2 + (2E)-Octadecenoyl-CoA | cytosol | 1.3.3.6 | BPNJPA_01080 | -
acyl-CoA oxidase (hexadecanoyl-CoA), peroxisomal | O2 + Palmitoyl-CoA => H2O2 + (2E)-Hexadecenoyl-CoA | cytosol | 1.3.3.6 | BPNJPA_01080 | -
acyl-CoA oxidase | O2 + Myristoyl-CoA => H2O2 + (2E)-Tetradecenoyl-CoA | cytosol | 1.3.3.6 | BPNJPA_01080 | -
acyl-CoA oxidase (dodecanoyl-CoA), peroxisomal | O2 + Lauroyl-CoA => H2O2 + (2E)-Dodecenoyl-CoA | cytosol | 1.3.3.6 | BPNJPA_01080 | -
acyl-CoA oxidase (decanoyl-CoA), peroxisomal | O2 + Decanoyl-CoA => H2O2 + (2E)-Decenoyl-CoA | cytosol | 1.3.3.6 | BPNJPA_01080 | -

Subsystem: methyl ketone biosynthesis (engineered)